One subsystem of output (mishakula-group/BioEMMA_article), a genome-scale metabolic model of an organism or community that the file does not name: 10 reactions and 7 genes.

reaction | equation | compartment | EC | gene rule | PMID
3-phenylpropanoate,NADH:oxygen oxidoreductase (2,3-hydroxylating) | H+ + O2 + NADH + Phenylpropanoate => NAD + cis-3-(3-carboxyethyl)-3,5-cyclohexadiene-1,2-diol | cytosol | 1.14.12.19 | GJPNBCKF_01257 and GJPNBCKF_01258 and GJPNBCKF_01259 | -
3-(cis-5,6-dihydroxycyclohexa-1,3-dien-1-yl)propanoate:NAD+ oxidoreductase | NAD + cis-3-(3-carboxyethyl)-3,5-cyclohexadiene-1,2-diol <=> H+ + NADH + 2,3-Dihydroxyphenylpropanoate | cytosol | 1.3.1.87 | GJPNBCKF_01260 | -
2,3-dihydroxypheylpropionate 1,2-dioxygenase | O2 + 2,3-Dihydroxyphenylpropanoate => H+ + 2-Hydroxy-6-oxonona-2,4-diene-1,9-dioate | cytosol | 1.13.11.16 | GJPNBCKF_03367 | -
2-Hydroxy-6-oxonona-2,4-diene-1,9-dioate succinylhydrolase | H2O + 2-Hydroxy-6-oxonona-2,4-diene-1,9-dioate => H+ + Succinate + Oxopent-4-enoate | cytosol | 3.7.1.14 | GJPNBCKF_03368 | -
trans-Cinnamate,NADH:oxygen oxidoreductase (2,3-hydroxylating) | H+ + O2 + NADH + (E)-Cinnamate => NAD + cis-3-(3-Carboxyethenyl)-3,5-cyclohexadiene-1,2-diol | cytosol | 1.14.12.19 | GJPNBCKF_01257 and GJPNBCKF_01258 and GJPNBCKF_01259 | -
(2E)-3-(cis-5,6-dihydroxycyclohexa-1,3-dien-1-yl)prop-2-enoate:NAD+ oxidoreductase | NAD + cis-3-(3-Carboxyethenyl)-3,5-cyclohexadiene-1,2-diol <=> H+ + NADH + 2,3-dihydroxicinnamic acid | cytosol | 1.3.1.87 | GJPNBCKF_01260 | -
2,3-dihydroxycinnamate 1,2-dioxygenase | O2 + 2,3-dihydroxicinnamic acid => H+ + 2-Hydroxy-6-ketononatrienedioate | cytosol | 1.13.11.16 | GJPNBCKF_03367 | -
2-hydroxy-6-ketononotrienedioate hydrolase | H2O + 2-Hydroxy-6-ketononatrienedioate => H+ + Fumarate + Oxopent-4-enoate | cytosol | 3.7.1.14 | GJPNBCKF_03368 | -
3-(3-hydroxyphenyl)propanoate,NADH:oxygen oxidoreductase (2-hydroxylating) | H+ + O2 + NADH + Dihydro-3-coumaric acid => H2O + NAD + 2,3-Dihydroxyphenylpropanoate | cytosol | 1.14.13.127 | GJPNBCKF_03366 | -
(2E)-3-(3-hydroxyphenyl)prop-2-enoate,NADH:oxygen oxidoreductase (2-hydroxylating) | H+ + O2 + NADH + 3-Coumaric acid => H2O + NAD + 2,3-dihydroxicinnamic acid | cytosol | 1.14.13.127 | GJPNBCKF_03366 | -

Genes: GJPNBCKF_03368, GJPNBCKF_03367, GJPNBCKF_01257, GJPNBCKF_01258, GJPNBCKF_01259, GJPNBCKF_01260, GJPNBCKF_03366

Subsystem: 3-phenylpropanoate and 3-(3-hydroxyphenyl)propanoate degradation to 2-hydroxypentadienoate